One subsystem of 1316254.3 (emmamglass/Bacterial_Pathogens_GENRE_Database), a genome-scale metabolic model of Veillonella parvula HSIVP1: 3 reactions and 5 genes.
The model file names no subsystems; reactions are grouped by the subsystem or pathway that their identifiers have in BiGG, VMH, KEGG or MetaCyc, so a group may be only a fragment of its pathway.
Gene identifiers with a prefix, such as vpr:Vpar_0249, appear to be sequence matches in KEGG and can belong to other species.

- L-Alanine <-> D-Alanine in the cytosol. ALAR (EC 5.1.1.1), encoded by vpr:Vpar_0249.
- 2 D-Alanine + ATP -> Ala-Ala + ADP + Phosphate + H+ in the cytosol. ALAALAr (EC 6.3.2.4), encoded by vpr:Vpar_1111 or emt:CPZ25_010890 or gme:Gmet_0415.
- 2-Oxoglutarate + D-Alanine <-> Pyruvate + D-Glutamate in the cytosol. D-Alanine Aminotransferase (EC 2.6.1.21), encoded by vpr:Vpar_0421.

Subsystem: D-Alanine metabolism